beta-D-glucuronide and D-glucuronate degradation in Nostoc punctiforme
Subsystem of Nostoc-punctiforme (paromita98/RECONSTRUCTION-OF-GENOME-SCALE-METABOLIC-MODEL), a genome-scale metabolic model of Nostoc punctiforme. It holds 4 reactions and 1 gene.

1. D-glucuronate aldose-ketose-isomerase, EC 5.3.1.12
   Glucuronate <-> D-Fructuronate  (cytosol)
   Genes: NC_010628_1_6594600_6596012

2. D-glucuronate aldose-ketose-isomerase, EC 5.3.1.12
   beta-D-Glucuronic acid <-> D-Fructuronate  (cytosol)
   Genes: NC_010628_1_6594600_6596012

3. D-Galacturonate aldose-ketose-isomerase, EC 5.3.1.12
   D-Galacturonate <-> D-Tagaturonate  (cytosol)
   Genes: NC_010628_1_6594600_6596012

4. D-Galacturonate aldose-ketose-isomerase, EC 5.3.1.12
   galacturonate <-> D-Tagaturonate  (cytosol)
   Genes: NC_010628_1_6594600_6596012